Lipoarabinomannan (LAM) biosynthesis - Mycobacterium tuberculosis variant microti
KEGG pathway mmic00571
Organism: Mycobacterium tuberculosis variant microti (Prokaryotes > Bacteria > Actinomycetota > Mycobacterium)
The steps and any description are KEGG's general ones. This genome's genes are matched to them by orthology.
Class: Metabolism > Glycan biosynthesis and metabolism

Reactions
Tetraacylated phosphatidyl-myo-inositol dimannoside => Tetraacylated phosphatidyl-myo-inositol trimannoside. GDP-D-mannose + Tetraacylated phosphatidyl-myo-inositol dimannoside <=> GDP + Tetraacylated phosphatidyl-myo-inositol trimannoside (R11995, EC 2.4.1.-). Catalysed by alpha-1,6-mannosyltransferase: RN08_1951.
beta-D-Mannosylphosphodecaprenol + Triacylated phosphatidyl-myo-inositol tetramannoside => Triacylated phosphatidyl-myo-inositol pentamannoside. beta-D-Mannosylphosphodecaprenol + Triacylated phosphatidyl-myo-inositol tetramannoside <=> Decaprenol phosphate + Triacylated phosphatidyl-myo-inositol pentamannoside (R11997, EC 2.4.1.-). Catalysed by alpha-1,2-mannosyltransferase: RN08_1302.
beta-D-Mannosylphosphodecaprenol + Tetraacylated phosphatidyl-myo-inositol tetramannoside => Tetraacylated phosphatidyl-myo-inositol pentamannoside. beta-D-Mannosylphosphodecaprenol + Tetraacylated phosphatidyl-myo-inositol tetramannoside <=> Decaprenol phosphate + Tetraacylated phosphatidyl-myo-inositol pentamannoside (R11998, EC 2.4.1.-). Catalysed by alpha-1,2-mannosyltransferase: RN08_1302.
GDP-D-mannose + 1-Phosphatidyl-D-myo-inositol => Phosphatidyl-myo-inositol monomannoside. GDP-D-mannose + 1-Phosphatidyl-D-myo-inositol <=> GDP + Phosphatidyl-myo-inositol monomannoside (R12038, EC 2.4.1.345). Catalysed by phosphatidyl-myo-inositol alpha-mannosyltransferase: RN08_2891.
Phosphatidyl-myo-inositol monomannoside => Triacylated phosphatidyl-myo-inositol monomannoside. Acyl-CoA + Phosphatidyl-myo-inositol monomannoside <=> CoA + Triacylated phosphatidyl-myo-inositol monomannoside (R12039, EC 2.3.1.265). Catalysed by phosphatidylinositol dimannoside acyltransferase: RN08_2892.
Triacylated phosphatidyl-myo-inositol monomannoside => Triacylated phosphatidyl-myo-inositol dimannoside. GDP-D-mannose + Triacylated phosphatidyl-myo-inositol monomannoside <=> GDP + Triacylated phosphatidyl-myo-inositol dimannoside (R12041, EC 2.4.1.346). Catalysed by phosphatidyl-myo-inositol dimannoside synthase: RN08_2426.
Triacylated phosphatidyl-myo-inositol dimannoside => Triacylated phosphatidyl-myo-inositol trimannoside. GDP-D-mannose + Triacylated phosphatidyl-myo-inositol dimannoside <=> GDP + Triacylated phosphatidyl-myo-inositol trimannoside (R11994, EC 2.4.1.-). Catalysed by alpha-1,6-mannosyltransferase: RN08_1951.
Phosphatidyl-myo-inositol monomannoside => Phosphatidyl-myo-inositol dimannoside. GDP-D-mannose + Phosphatidyl-myo-inositol monomannoside <=> GDP + Phosphatidyl-myo-inositol dimannoside (R12040, EC 2.4.1.346). Catalysed by phosphatidyl-myo-inositol dimannoside synthase: RN08_2426.
Phosphatidyl-myo-inositol dimannoside => Triacylated phosphatidyl-myo-inositol dimannoside. Acyl-CoA + Phosphatidyl-myo-inositol dimannoside <=> CoA + Triacylated phosphatidyl-myo-inositol dimannoside (R12042, EC 2.3.1.265). Catalysed by phosphatidylinositol dimannoside acyltransferase: RN08_2892.

Other genes on the map
RN08_1808: mannosyltransferase [K14340; EC 2.4.1.-]
RN08_2411: alpha(1->6)-mannopyranosyltransferase [K14337; EC 2.4.1.-]
RN08_1634: alpha-(1->6)-mannopyranosyltransferase [K14339; EC 2.4.1.-]
RN08_2418: alpha-(1-2)-phosphatidylinositol mannoside mannosyltransferase [K13671; EC 2.4.1.-]
RN08_4183: arabinosyltransferase [K11387; EC 2.4.2.-]
